Model Exported from COBRA Toolbox (emilpaulitz/PCM): MetaCyc:Calvin-Benson-Bassham cycle
Organism: an organism or community that the file does not name
11 reactions and 40 genes.

1. D-Fructose-1,6-bisphosphate 1-phosphohydrolase, EC 3.1.3.11
   H2O, water + Fructose 1,6-bisphosphate → Orthophosphate + 2 H+, proton + D-Fructose 6-phosphate  (chloroplast)
   Genes: KIW84_034367 or lcl_JAMSHJ010000003.1_prot_KAI5429751.1_6141

2. D-glyceraldehyde-3-phosphate:NADP+ oxidoreductase (phosphorylating), EC 1.2.1.13, 1.2.1.59
   NADPH + H+, proton + 3-Phospho-D-glyceroyl phosphate → NADP+ + Orthophosphate + Glyceraldehyde 3-phosphate  (chloroplast)
   Genes: ((lcl_JAMSHJ010000003.1_prot_KAI5427879.1_4269 or lcl_JAMSHJ010000003.1_prot_KAI5427880.1_4270) and (lcl_JAMSHJ010000005.1_prot_KAI5402625.1_418 or lcl_JAMSHJ010000005.1_prot_KAI5402626.1_420)) or ((lcl_JAMSHJ010000005.1_prot_KAI5402625.1_418 or lcl_JAMSHJ010000005.1_prot_KAI5402626.1_420) and (lcl_JAMSHJ010000003.1_prot_KAI5427879.1_4269 or lcl_JAMSHJ010000003.1_prot_KAI5427880.1_4270))

3. D-glyceraldehyde-3-phosphate aldose-ketose-isomerase, EC 5.3.1.1
   Glyceraldehyde 3-phosphate ⇌ Dihydroxyacetone phosphate  (chloroplast)
   Genes: KIW84_031555 or lcl_JAMSHJ010000003.1_prot_KAI5425780.1_2170

4. D-fructose-1,6-bisphosphate D-glyceraldehyde-3-phosphate-lyase (glycerone-phosphate-forming), EC 4.1.2.13
   Fructose 1,6-bisphosphate ⇌ 4 H+, proton + Dihydroxyacetone phosphate + Glyceraldehyde 3-phosphate  (chloroplast)
   Genes: KIW84_065976 or KIW84_074187 or KIW84_074188 or lcl_JAMSHJ010000006.1_prot_KAI5401327.1_8680 or lcl_JAMSHJ010000007.1_prot_KAI5388394.1_5990 or lcl_JAMSHJ010000007.1_prot_KAI5388395.1_5992 or lcl_JAMSHJ010000007.1_prot_KAI5388396.1_5991

5. D-Fructose 6-phosphate:D-glyceraldehyde-3-phosphate glycolaldehyde transferase, EC 2.2.1.1
   D-Fructose 6-phosphate + Glyceraldehyde 3-phosphate ⇌ 2 H+, proton + Xylulose 5-phosphate + Erythrose 4-phosphate  (chloroplast)
   Genes: KIW84_066448 or KIW84_076434 or lcl_JAMSHJ010000006.1_prot_KAI5401987.1_9340 or lcl_JAMSHJ010000007.1_prot_KAI5391616.1_9212

6. D-Ribulose-5-phosphate 3-epimerase, EC 5.1.3.1
   Ribulose 5-phosphate ⇌ Xylulose 5-phosphate  (chloroplast)
   Genes: KIW84_041640 or lcl_JAMSHJ010000004.1_prot_KAI5416689.1_2365

7. sedoheptulose 1,7-bisphosphate D-glyceraldehyde-3-phosphate-lyase, EC 4.1.2.13
   Sedoheptulose 1,7-bisphosphate ⇌ Dihydroxyacetone phosphate + Erythrose 4-phosphate  (chloroplast)
   Genes: KIW84_065976 or KIW84_074187 or KIW84_074188 or lcl_JAMSHJ010000006.1_prot_KAI5401327.1_8680 or lcl_JAMSHJ010000007.1_prot_KAI5388394.1_5990 or lcl_JAMSHJ010000007.1_prot_KAI5388395.1_5992 or lcl_JAMSHJ010000007.1_prot_KAI5388396.1_5991

8. Sedoheptulose 1,7-bisphosphate 1-phosphohydrolase, EC 3.1.3.11, 3.1.3.37
   H2O, water + Sedoheptulose 1,7-bisphosphate → Orthophosphate + Sedoheptulose 7-phosphate  (chloroplast)
   Genes: KIW84_034367 or KIW84_053711

9. Ru5P kinase, EC 2.7.1.19
   Adenosine 5-triphosphate + Ribulose 5-phosphate → Adenosine 5-diphosphate + H+, proton + Ribulose 1,5-bisphosphate  (chloroplast)
   Genes: KIW84_024088 or lcl_JAMSHJ010000002.1_prot_KAI5438205.1_5700

10. ATP:3-phospho-D-glycerate 1-phosphotransferase, EC 2.7.2.3
   Adenosine 5-triphosphate + 3-Phosphoglycerate ⇌ Adenosine 5-diphosphate + 3-Phospho-D-glyceroyl phosphate  (chloroplast)
   Genes: KIW84_010283 or lcl_JAMSHJ010000001.1_prot_KAI5440752.1_428 or lcl_JAMSHJ010000001.1_prot_KAI5440753.1_429 or lcl_JAMSHJ010000001.1_prot_KAI5440754.1_430

11. RuBisCO, EC 4.1.1.39
   H2O, water + CO2, carbon dioxide + Ribulose 1,5-bisphosphate → 2 H+, proton + 2 3-Phosphoglycerate + rubisco carboxylation/oxygenation constraint  (chloroplast)
   Genes: ((lcl_JAMSHJ010000001.1_prot_KAI5448375.1_8052 or lcl_JAMSHJ010000001.1_prot_KAI5448376.1_8051 or lcl_JAMSHJ010000002.1_prot_KAI5436181.1_3676 or lcl_JAMSHJ010000002.1_prot_KAI5438038.1_5533 or lcl_JAMSHJ010000003.1_prot_KAI5430483.1_6873 or lcl_JAMSHJ010000004.1_prot_KAI5421743.1_7419 or lcl_JAMSHJ010000004.1_prot_KAI5421757.1_7433 or rbcL_GeneID:9073048_ribulose) and At1g67090) or ((lcl_JAMSHJ010000001.1_prot_KAI5448375.1_8052 or lcl_JAMSHJ010000001.1_prot_KAI5448376.1_8051 or lcl_JAMSHJ010000002.1_prot_KAI5436181.1_3676 or lcl_JAMSHJ010000002.1_prot_KAI5438038.1_5533 or lcl_JAMSHJ010000003.1_prot_KAI5430483.1_6873 or lcl_JAMSHJ010000004.1_prot_KAI5421743.1_7419 or lcl_JAMSHJ010000004.1_prot_KAI5421757.1_7433 or rbcL_GeneID:9073048_ribulose) and At5g38410) or ((lcl_JAMSHJ010000001.1_prot_KAI5448375.1_8052 or lcl_JAMSHJ010000001.1_prot_KAI5448376.1_8051 or lcl_JAMSHJ010000002.1_prot_KAI5436181.1_3676 or lcl_JAMSHJ010000002.1_prot_KAI5438038.1_5533 or lcl_JAMSHJ010000003.1_prot_KAI5430483.1_6873 or lcl_JAMSHJ010000004.1_prot_KAI5421743.1_7419 or lcl_JAMSHJ010000004.1_prot_KAI5421757.1_7433 or rbcL_GeneID:9073048_ribulose) and At5g38420) or ((lcl_JAMSHJ010000001.1_prot_KAI5448375.1_8052 or lcl_JAMSHJ010000001.1_prot_KAI5448376.1_8051 or lcl_JAMSHJ010000002.1_prot_KAI5436181.1_3676 or lcl_JAMSHJ010000002.1_prot_KAI5438038.1_5533 or lcl_JAMSHJ010000003.1_prot_KAI5430483.1_6873 or lcl_JAMSHJ010000004.1_prot_KAI5421743.1_7419 or lcl_JAMSHJ010000004.1_prot_KAI5421757.1_7433 or rbcL_GeneID:9073048_ribulose) and At5g38430)

Genes: KIW84_034367, lcl_JAMSHJ010000003.1_prot_KAI5429751.1_6141, KIW84_031555, lcl_JAMSHJ010000003.1_prot_KAI5425780.1_2170, lcl_JAMSHJ010000003.1_prot_KAI5427879.1_4269, lcl_JAMSHJ010000003.1_prot_KAI5427880.1_4270, lcl_JAMSHJ010000005.1_prot_KAI5402625.1_418, lcl_JAMSHJ010000005.1_prot_KAI5402626.1_420, KIW84_066448, KIW84_076434, lcl_JAMSHJ010000006.1_prot_KAI5401987.1_9340, lcl_JAMSHJ010000007.1_prot_KAI5391616.1_9212, KIW84_065976, KIW84_074187, KIW84_074188, lcl_JAMSHJ010000006.1_prot_KAI5401327.1_8680, lcl_JAMSHJ010000007.1_prot_KAI5388394.1_5990, lcl_JAMSHJ010000007.1_prot_KAI5388395.1_5992, lcl_JAMSHJ010000007.1_prot_KAI5388396.1_5991, KIW84_010283, lcl_JAMSHJ010000001.1_prot_KAI5440752.1_428, lcl_JAMSHJ010000001.1_prot_KAI5440753.1_429, lcl_JAMSHJ010000001.1_prot_KAI5440754.1_430, KIW84_041640, lcl_JAMSHJ010000004.1_prot_KAI5416689.1_2365, KIW84_053711, lcl_JAMSHJ010000001.1_prot_KAI5448375.1_8052, lcl_JAMSHJ010000001.1_prot_KAI5448376.1_8051, lcl_JAMSHJ010000002.1_prot_KAI5436181.1_3676, lcl_JAMSHJ010000002.1_prot_KAI5438038.1_5533, lcl_JAMSHJ010000003.1_prot_KAI5430483.1_6873, lcl_JAMSHJ010000004.1_prot_KAI5421743.1_7419, lcl_JAMSHJ010000004.1_prot_KAI5421757.1_7433, rbcL_GeneID:9073048_ribulose, At1g67090, At5g38410, At5g38420, At5g38430, KIW84_024088, lcl_JAMSHJ010000002.1_prot_KAI5438205.1_5700